Lipopolysaccharide biosynthesis in Buchnera aphidicola subsp. Acyrthosiphon pisum (strain APS)
Subsystem of Path2Models BMID000000141672, a genome-scale metabolic model of Buchnera aphidicola subsp. Acyrthosiphon pisum (strain APS). It holds 2 reactions and 1 gene.
The model assigns no subsystems; reactions are grouped by the KEGG pathway of their KEGG reaction, so a group may be only a fragment of its pathway. Arrows are two-way because the pipeline did not curate directions.

1. D-glycero-beta-D-manno-heptose-7-phosphate aldose-ketose-isomerase, EC 5.3.1.28
   sedoheptulose 7-phosphate(2-) ⇌ D-glycero-beta-D-manno-heptose 7-phosphate  (intracellular)
   Genes: BU250
   KEGG R05645

2. D-glycero-alpha-D-manno-heptose 7-phosphate aldose-ketose-isomerase, EC 5.3.1.28
   sedoheptulose 7-phosphate(2-) ⇌ D-glycero-alpha-D-manno-heptose 7-phosphate  (intracellular)
   Genes: BU250
   KEGG R09769